KBase model GCF_000347695.1: D-Glutamine and D-glutamate metabolism
Organism: Bifidobacterium thermophilum RBL67
3 reactions and 3 genes.
The model file names no subsystems; reactions are grouped by the subsystem or pathway that their identifiers have in BiGG, VMH, KEGG or MetaCyc, so a group may be only a fragment of its pathway.

1. UDP-N-acetylmuramate:L-alanine ligase (ADP-forming) (rxn02286_c0), EC 6.3.2.8
   ATP + L-Alanine + UDP-MurNAc => ADP + Phosphate + H+ + UDP-N-acetylmuramoyl-L-alanine  (cytosol)
   Genes: D805_RS02755

2. UDP-N-acetylmuramoyl-L-alanine:D-glutamate ligase(ADP-forming) (rxn02008_c0), EC 6.3.2.9
   ATP + D-Glutamate + UDP-N-acetylmuramoyl-L-alanine => ADP + Phosphate + H+ + UDP-N-acetylmuramoyl-L-alanyl-D-glutamate  (cytosol)
   Genes: D805_RS02740

3. glutamate racemase (rxn00193_c0), EC 5.1.1.3
   L-Glutamate <=> D-Glutamate  (cytosol)
   Genes: D805_RS02355

Genes: D805_RS02755, D805_RS02740, D805_RS02355